Pathway: Biosynthesis of unsaturated fatty acids - Flavobacteriaceae bacterium 3519-10
KEGG pathway fba01040
Organism: Flavobacteriaceae bacterium 3519-10 (Prokaryotes > Bacteria > Bacteroidota > unclassified Flavobacteriaceae)
Projected from a reference pathway through KEGG orthologs, so not all of it need apply to this organism.
Class: Metabolism > Lipid metabolism

## Reactions
* Octadecanoyl-[acyl-carrier protein] => Oleoyl-[acyl-carrier protein]. Octadecanoyl-[acyl-carrier protein] + 2 Reduced ferredoxin + Oxygen + 2 H+ <=> Oleoyl-[acyl-carrier protein] + 2 Oxidized ferredoxin + 2 H2O (R03370, EC 1.14.19.2). Catalysed by acyl-[acyl-carrier protein] desaturase: FIC_01332.
* Stearoyl-CoA => Oleoyl-CoA. Stearoyl-CoA + 2 Ferrocytochrome b5 + Oxygen + 2 H+ <=> Oleoyl-CoA + 2 Ferricytochrome b5 + 2 H2O (R02222, EC 1.14.19.1). Catalysed by stearoyl-CoA desaturase (Delta-9 desaturase): FIC_01750.
* Palmitoyl-CoA => Palmitoleoyl-CoA. Palmitoyl-CoA + 2 Ferrocytochrome b5 + Oxygen + 2 H+ <=> Palmitoleoyl-CoA + 2 Ferricytochrome b5 + 2 H2O (R12173, EC 1.14.19.1). Catalysed by stearoyl-CoA desaturase (Delta-9 desaturase): FIC_01750.
